One subsystem of AGORA 1.03 Cloacibacillus evryensis DSM 19522, a genome-scale metabolic model of Cloacibacillus evryensis DSM 19522: 16 reactions and 39 genes.

1. aldehyde dehydrogenase (aminoacetaldehyde, nad[c])
   Aminoacetaldehyde + Water + Nicotinamide adenine dinucleotide <=> Glycine + 2 proton + Nicotinamide adenine dinucleotide - reduced  (cytosol)
   Genes: g.216301.CDS.884

2. acetate kinase, EC 2.7.2.1, 2.7.2.15
   acetate + ATP <=> Acetyl phosphate + ADP  (cytosol)
   Genes: g.216301.CDS.1363

3. alcohol dehydrogenase (glycerol), EC 1.1.1.21, 1.1.1.72
   D-Glyceraldehyde + proton + Nicotinamide adenine dinucleotide - reduced <=> Glycerol + Nicotinamide adenine dinucleotide  (cytosol)
   Genes: g.216301.CDS.574 or g.216301.CDS.2480 or g.216301.CDS.768 or g.216301.CDS.764 or g.216301.CDS.306 or g.216301.CDS.198 or g.216301.CDS.968 or g.216301.CDS.2691

4. alcohol dehydrogenase (butanol), EC 1.1.1, 1.1.1.-
   butanol + Nicotinamide adenine dinucleotide <=> Butanal + proton + Nicotinamide adenine dinucleotide - reduced  (cytosol)
   Genes: unknown gene and g.216301.CDS.1174

5. Dihydroxyacetone phosphotransferase, EC 2.7.1.121
   glycerone + Phosphoenolpyruvate => Dihydroxyacetone phosphate + pyruvate  (cytosol)
   Genes: g.216301.CDS.2368

6. pyruvate formate lyase, EC 2.3.1.54
   Coenzyme A + pyruvate => Acetyl-CoA + Formate  (cytosol)
   Genes: (g.216301.CDS.666 or g.216301.CDS.2359 or g.216301.CDS.2771 or g.216301.CDS.305 or g.216301.CDS.604) or (g.216301.CDS.572 or g.216301.CDS.829 or g.216301.CDS.2864 or g.216301.CDS.407 or g.216301.CDS.2010)

7. acetaldehyde dehydrogenase (acetylating), EC 1.2.1.10
   acetaldehyde + Coenzyme A + Nicotinamide adenine dinucleotide <=> Acetyl-CoA + proton + Nicotinamide adenine dinucleotide - reduced  (cytosol)
   Genes: g.216301.CDS.2480 or g.216301.CDS.306 or g.216301.CDS.2691

8. Acetyl-CoA:carbon-dioxide ligase (ADP-forming)
   Acetyl-CoA + Carboxybiotin-carboxyl-carrier protein => Holocarboxylase (biotin covalent bound to Lys residue of apoC) + Malonyl-CoA  (cytosol)
   Genes: (g.216301.CDS.722 or g.216301.CDS.1960) and (g.216301.CDS.1960 or g.216301.CDS.722)

9. Pyruvate-flavodoxin oxidoreductase (EC 1.2.7.-)
   Acetyl-CoA + carbon dioxide + Reduced ferredoxin <=> Coenzyme A + Oxidized ferredoxin + proton + pyruvate  (cytosol)
   Genes: g.216301.CDS.2842 or g.216301.CDS.2919 or g.216301.CDS.2328 or g.216301.CDS.1974 or (g.216301.CDS.242 or g.216301.CDS.238 or g.216301.CDS.179)

10. Lactaldehyde Dehydrogenase, EC 1.2.1.22
   Water + (S)-lactaldehyde + Nicotinamide adenine dinucleotide => 2 proton + (S)-lactate + Nicotinamide adenine dinucleotide - reduced  (cytosol)
   Genes: g.216301.CDS.2696 or g.216301.CDS.3274

11. S lactate acetaldehyde lyase formate forming, irreversible
   (S)-lactate => acetaldehyde + Formate  (cytosol)
   Genes: g.216301.CDS.2544

12. Lactaldehyde reductase (glycolaldehyde)
   glycolaldehyde + proton + Nicotinamide adenine dinucleotide - reduced <=> 1,2-Ethanediol + Nicotinamide adenine dinucleotide  (cytosol)
   Genes: g.216301.CDS.1679

13. Malic Enzyme (NADP), EC 1.1.1.40
   (S)-malate(2-) + Nicotinamide adenine dinucleotide phosphate => carbon dioxide + Nicotinamide adenine dinucleotide phosphate - reduced + pyruvate  (cytosol)
   Genes: g.216301.CDS.135

14. Pyrophosphate:acetate phosphotransferase
   acetate + Diphosphate => Acetyl phosphate + hydrogenphosphate  (cytosol)
   Genes: g.216301.CDS.425

15. Hydroxyacylglutathione Hydrolase, EC 3.1.2.6
   Water + (R)-S-lactoylglutathionate(1-) => Reduced glutathione + proton + (R)-lactate  (cytosol)
   Genes: g.216301.CDS.2531

16. Lactoylglutathione Lyase, EC 4.4.1.5
   Reduced glutathione + methylglyoxal => (R)-S-lactoylglutathionate(1-)  (cytosol)
   Genes: g.216301.CDS.2052

Subsystem: Pyruvate metabolism